Path2Models BMID000000140533: Various types of N-glycan biosynthesis
Organism: Pyrococcus sp. (strain NA2)
1 reaction and 2 genes.
The model assigns no subsystems; reactions are grouped by the KEGG pathway of their KEGG reaction, so a group may be only a fragment of its pathway. Arrows are two-way because the pipeline did not curate directions.

reaction | equation | compartment | EC | gene rule | PMID
R05976_c | Dolichyl diphosphate + MNXM9288 ⇌ Protein asparagine + MNXM9308 | intracellular | 2.4.99.18 | PNA2_RS03880 [PNA2_0761] or PNA2_RS05620 [PNA2_1113] | -

Genes: PNA2_RS03880, PNA2_RS05620